1-Acyl-sn-glycero-3-phosphoglycerol (N-C18:1) metabolism (SMP0698150)

Organism: Kluyvera ascorbata
Category: Metabolite Pathway / Metabolic
Propagated by homology from SMP0653510

Summary:
The metabolism of 1-Acyl-sn-glycero-3-phosphoethanolamine compounds represents a tightly coordinated sequence of biosynthetic and degradative processes that connect lipid metabolism with central carbon pathways such as glycolysis. The pathway typically begins with the formation of glycerol 3-phosphate, generated through the NADPH-dependent reduction of dihydroxyacetone phosphate (DHAP) by glycerol-3-phosphate dehydrogenase, linking the lipid pathway to glycolytic intermediates. This glycerol 3-phosphate then serves as a foundational scaffold for phospholipid biosynthesis. In the first acylation step, glycerol-3-phosphate acyltransferase transfers an acyl group from a corresponding acyl-CoA (such as lauroyl-, myristoyl-, or palmitoyl-CoA) to the sn-1 position, producing a lysophosphatidic acid (LysoPA) species. A second acyl chain, typically unsaturated, is added at the sn-2 position by 1-acylglycerol-3-phosphate O-acyltransferase, forming a fully acylated phosphatidic acid (PA). This PA is then activated by CDP-diglyceride synthetase using cytidine triphosphate (CTP) to yield CDP-diacylglycerol (CDP-DG), a key intermediate in the biosynthesis of phospholipids. Through the action of phosphatidylserine synthase, L-serine is incorporated to form phosphatidylserine (PS), which is subsequently decarboxylated by phosphatidylserine decarboxylase to produce phosphatidylethanolamine (PE). This PE can then undergo N-acylation of its ethanolamine headgroup, catalyzed by phospholipase A1, which transfers an additional acyl group (often saturated) from an acyl-CoA to form 1-Acyl-sn-glycero-3-phosphoethanolamine (N-acyl-PE). At this point, the N-acyl-PE molecule may function as a membrane-associated signaling or structural lipid. However, it can also be routed back into central metabolism. Glycerophosphoryl diester phosphodiesterase hydrolyzes the compound to yield 1-acyl-sn-glycerol 3-phosphate, ethanolamine, and a proton. The liberated ethanolamine is further catabolized by ethanolamine ammonia-lyase, which converts it into acetaldehyde and ammonia. Acetaldehyde is then oxidized by acetaldehyde dehydrogenase in the presence of NAD⁺ and Coenzyme A to form acetyl-CoA, a core metabolic intermediate that feeds directly into the TCA cycle or glycolysis via the acetyl-CoA.